AGORA2 Escherichia coli 99 0678: Exchange/demand reaction
Organism: Escherichia coli 99 0678
574 reactions and 119 genes.

1. Demand for ATP, Cytosolic (DM_atp_c_)
   ATP + H2O => ADP + H+ + phosphate  (cytosol)
   MetaNetX MNXR892

2. DNA replication (dreplication)
   => DNA replication  (cytosol)
   Genes: unknown gene and (WP_000072067.1 or BD10_RS02810) and (WP_000833628.1 or WP_000918827.1 or BD10_RS05490 or WP_001411704.1) and BD10_RS19845 and (BD10_RS14780 or WP_001295576.1) and BD10_RS02265 and BD10_RS21425 and (WP_001281251.1 or BD10_RS09695) and BD10_RS05715 and unknown genes and BD10_RS19090 and BD10_RS01660 and (BD10_RS26670 or WP_009645028.1 or WP_000126695.1 or BD10_RS00040 or WP_000290823.1 or BD10_RS00780) and unknown gene and BD10_RS16085 and BD10_RS02800 and unknown gene and (WP_000059116.1 or BD10_RS02795) and unknown gene and BD10_RS08625 and BD10_RS05645 and unknown gene

3. Protein biosynthesis (pbiosynthesis)
   => Protein biosynthesis  (cytosol)
   Genes: BD10_RS02790 and BD10_RS04720 and BD10_RS12900 and BD10_RS17525 and BD10_RS01205 and (BD10_RS00415 or BD10_RS06435) and BD10_RS01290 and BD10_RS01255 and BD10_RS12080 and BD10_RS01270 and BD10_RS05005 and unknown gene and BD10_RS22190 and BD10_RS0123970 and BD10_RS01450 and BD10_RS01280 and BD10_RS00070 and BD10_RS03280 and BD10_RS05495 and BD10_RS12890 and BD10_RS07450 and BD10_RS10410 and BD10_RS23590 and BD10_RS19550 and BD10_RS04715 and unknown gene and BD10_RS01220 and BD10_RS12905 and (BD10_RS20760 or BD10_RS05890 or BD10_RS01655) and unknown gene and BD10_RS04495 and BD10_RS01445 and BD10_RS13290 and BD10_RS01225 and BD10_RS01275 and BD10_RS01195 and BD10_RS01265 and BD10_RS00065 and unknown gene and BD10_RS12910 and BD10_RS01185 and BD10_RS17700 and BD10_RS22930 and BD10_RS08670 and BD10_RS01305 and BD10_RS00060 and BD10_RS04490 and BD10_RS07710 and BD10_RS01245 and BD10_RS21405 and BD10_RS23585 and (BD10_RS20765 or BD10_RS01210) and BD10_RS0126460 and BD10_RS01295 and BD10_RS01240 and BD10_RS01235 and BD10_RS03285 and BD10_RS04900 and BD10_RS01440 and BD10_RS16135 and BD10_RS19080 and (BD10_RS01155 or WP_000004459.1) and BD10_RS01315 and BD10_RS12895 and BD10_RS01250 and BD10_RS04320 and BD10_RS01285 and BD10_RS21500 and BD10_RS12130 and BD10_RS01310 and BD10_RS01230 and BD10_RS07725 and BD10_RS01300 and BD10_RS08155 and BD10_RS01200 and BD10_RS04905 and BD10_RS01260

4. RNA transcription (rtranscription)
   => RNA transcription  (cytosol)
   Genes: (WP_000437371.1 or BD10_RS05485) and BD10_RS07720 and BD10_RS09220 and BD10_RS05540 and unknown gene and BD10_RS07885 and (WP_000239733.1 or BD10_RS02785) and (WP_001031058.1 or BD10_RS04985) and BD10_RS01430 and unknown genes and BD10_RS01435 and BD10_RS01190

Boundary reactions, cytosol, leaves the system: 4-Hydroxy-benzyl alcohol; 5-deoxyribose; 5-Methylthio-D-ribose; S-Adenosyl-4-methylthio-2-oxobutanoate; glycolaldehyde; Hydroquinone; Sodium; Biotin; 5-Deoxyadenosine; glycine betaine; KDO(2)-lipid IV(A) with laurate; [ThiS protein].

Boundary reactions, cytosol, both ways: 4,5-dihydroxy-2,3-pentanedione; Produced biomass; 5,6-Dimethylbenzimidazole; Sulfur; Thiocarboxy-[ThiS protein].

Boundary reactions, extracellular space, both ways: 1,5-Diaminopentane; 1-hydroxy S-ibuprofen; 1-hydroxy S-ibuprofen-glucuronide; 1-OH-midazolam-glucuronide; 1-OH-midazolam; 2-Dehydro-3-deoxy-D-gluconate; 2-Demethylmenaquinone 8; 2-hydroxy-atorvastatin-acid / ortho-hydroxy-atorvastatin acid; 2-hydroxy-atorvastatin-acyl-glucuronide; 2-hydroxy-atorvastatin-lactone / ortho-hydroxy-atorvastatin lactone; 2-hydroxy-atorvastatin-lactone-glucuronide; 2-hydroxy-S-ibuprofen; 2-hydroxy S-ibuprofen-glucuronide; 2-Oxobutanoate; 2-Hydroxycarbamazepine; 2-Hydroxy Carbamazepine Glucuronide; 2-Hydroxymetronidazole; 2-Hydroxymetronidazole Glucuronide; L-dopa; 3-hydroxy S-ibuprofen; 3-hydroxy S-ibuprofen-glucuronide; 3-methoxy-acetaminophen; 3-Hydroxycarbamazepine; 3-Hydroxy Carbamazepine Glucuronide; 3-Hydroxydesloratadine; 3-Hydroxydesloratadine Glucuronide; 3-Hydroxy N-Desethylamiodarone (3-Hydroxy_MDEA) (M8); 3-Hydroxy N-Desethylamiodarone Glucuronide (3-Hydroxy_MDEA_Glc) (M15); 3-Hydroxymorphinan; 3-Hydroxymorphinan O-Glucuronide; 4-Aminobutanoate; 4-Aminobenzoate; 4-Dehydroxytempol; 4-Dehydroxytempol 1-O-Glucuronide; 4-OH-midazolam-glucuronide; 4-Hydroxydiclofenac; 4-Hydroxydiclofenac Glucuronide; 4-Hydroxybenzyl Ketoprofen; 4-Hydroxybenzyl Ketoprofen Glucuronide; 4-Hydroxy Levamisole (M1); 4-Hydroxy Levamisole Glucuronide; 4-Hydroxymethamphetamine; 4-Hydroxymethamphetamine Glucuronide; 4-Hydroxypropanolol; 4-Hydroxypropranolol Glucuronide; 4-Hydroxytriazolam; 4-Hydroxy Triazolam Glucuronide; 4-Hydroxyvoriconazole; 4-Hydroxyvoriconazole Glucuronide; 4-OH-midazolam; 5-Aminosalicylic Acid (Mesalamine); 5-Fluorouracil; 5-Methyltetrahydrofolate; 5-Hydroxy-Sulfapyridine; 5-Hydroxy-Sulfapyridine-O-Glucuronide; 5-hydroxy-fluvastatin; 5-hydroxy-fluvastatin-glucuronide; 6-beta-OH-gliclazide; 6-beta-OH-gliclazide-glucuronide; 6-hydroxy-fluvastatin; 6-hydroxy-fluvastatin-glucuronide; 7-Aminoclonazepam; 7-beta-OH-gliclazide; 7-beta-OH-gliclazide-glucuronide; 7-Dehydrochenodeoxycholate; 3alpha,12alpha-Dihydroxy-7-oxo-5beta-cholanate; 7-hydroxy-Efavirenz; 7-hydroxy-Efavirenz Glucuronide; 8,14-Dihydroxyefavirenz; 8,14-Dihydroxyefavirenz Glucuronide; 8-hydroxy-Efavirenz; 8-hydroxy-Efavirenz Glucuronide; chenodeoxycholate; L-cysteate(1-); N-Hydroxylated Phenacetin; N-Hydroxylated Phenacetin Glucuronide; R-6-Hydroxywarfarin; R-6-Hydroxywarfarin Glucuronate; R-7-Hydroxywarfarin; R-7-Hydroxy Warfarin Glucuronate; R-8-Hydroxywarfarin; R-8-Hydroxywarfarin Glucuronate; S-4-Hydroxywarfarin; S-4-Hydroxywarfarin Glucuronate; S-6-Hydroxywarfarin; S-6-Hydroxywarfarin Glucuronate; Acetate; N-Acetyl-5-Aminosalicylic Acid; Acetyl 4-Aminobenzoylglycine; Acetyl 4-Aminobenzoylglycine Glucuronide; Acetaldehyde; N-acetyl-D-glucosamine; N-Acetylisoniazid; acetaminophen/ paracetamol; Acetaminophen Glucuronide; Acetaminophen glucuronide; Adenosine; Adenosylcobalamin; 2-Oxoglutarate; D-alanine; L-alanine; L-alanyl-L-aspartate; L-alanyl-L-glutamine; L-alanyl-L-glutamate; L-alanylglycine; L-alanyl-L-histidine; L-alanyl-L-leucine; L-alanyl-L-threonine; Allantoin; 4-Hydroxyalprazolam; 4-Hydroxyalprazolam Glucuronide; Alpha-Hydroxyalprazolam; Alpha-Hydroxyalprazolam Glucuronide; Desmethylalfentanil (AM14); Desmethylalfentanil Glucuronide (AM14 Glucuronide); AM1c (cyclosporine); AM1c-glucuronide (cyclosporine); N-(4-Hydroxyphenyl)Propanamide (AM5); N-(4-Hydroxyphenyl)Propanamide Glucuronide (AM5 Glucuronide); Desmethylnoralfentanil (AM6); Desmethylnoralfentanil Glucuronide (AM6 Glucuronide); Amiodarone; Carboxylamiodarone (M12); Carboxylamiodarone Glucuronide (M19); Amiodarone Glucuronide (M16); 4-Aminobenzoylglycine; 4-Aminobenzoylglycine Glucuronide; Oxidation Product Of M3 M6; Amantadine M6 Glucuronide; 7-Amino Nitrozepam; L-arabinose; Arbutin; L-arginine; L-asparagine; arsenite; arsenate; L-aspartate; atorvastatin-acid; atorvastatin-acyl-glucuronide / G2; atorvastatin-ether-glucuronide -G1; atorvastatin-lactone; atorvastatin-lactone-ether-glucuronide / G3; (Bis-(P-Hydroxyphenyl)-Pyridyl-2-Methane; Bis-(P-Hydroxy-Phenyl)-Pyridyl-2-Methane Glucuronide; BILR 355; BILR M10; BILR M12; BILR M14; BILR M15; BILR M16.

Boundary reactions, extracellular space, both ways: BILR M7; Bosentan; Bosentan Glucuronide; Biotin; butanesulfonate; benzoate; Benzoic Acid Glucuronide; Benzamide; calcium(2+); S-carboxy ibuprofen; S-carboxy ibuprofen glucuronide; Cob(I)alamin; Cob(II)alamin; Carbamazepine; Carbamazepine Glucuronide; Cadmium; CD6168; CD6168 Glucuronide; L-cysteinylglycine; Chloramphenicol; Chloramphenicol 3-Glucuronide; Choline; Cholate; Citrate; Chloride; Celecoxib; Carboxycelecoxib; Carboxycelecoxib Glucuronide; Celecoxib Glucuronide; Clopidogrel Carboxylic Acid; Clopidogrel Acyl-Beta-D-Glucuronide; Carbon dioxide; Co2+; L-Carnitine; cerivastatin-M1; cerivastatin-M23; cytosine; crotonobetaine; Cu2+; cerivastatin-M1-glucuronide; cerivastatin-M23-glucuronide; Cyanate; Cytidine; Clonazepam; Deaminated Amiodarone (M5); Deaminated Amiodarone Glucuronide (M14); 2-deoxyadenosine; Diclofenac; Diclofenac Acyl Glucuronide; deoxycholic acid; Deoxycytidine; Di-N-Desethylamiodarone (DDEA); Di-N-Desethylamiodarone Glucuronide Conjugate (DDEA_Glc); Desmethylastemizole; Desmethylastemozole Glucuronide; Gemcitabine; 2,2-Difluorodeoxyuridine; glycochenodeoxycholate; Deoxyguanosine; 2,3-dihydroxicinnamic acid; 3-(2,3-Dihydroxyphenyl)propanoate; Digoxin; Digoxin 16-Glucuronide; Deoxyinosine; Deleobuvir; Deleobuvir Glucuronide; Dimethylamine; Dimethyl sulfide; Dimethyl sulfoxide; 5-O-Desmethyl Donepezil; 6-O-Desmethyldonepezil; Donepezil Metabolite M11; Donepezil Metabolite M12; Donepezil Metabolite M13; Donepezil Metabolite M14; Donepezil Metabolite M9; Etravarine Dihydroxylated (M4, M5, M6); Etravarine Dihydroxylated Glucuronide; Dihydroxyvoriconazole; Dihydroxyvoriconazole Glucuronide; Dopamine; 2-deoxy-D-ribose; Deoxyuridine; Dextrorphan; Dextrorphan O-Glucuronide; Efavirenz; Efavirenz Glucuronide; Eltrombopag; Eltrombopag Glucuronide (M2); Eltrombopag M3 (Glucuronide Conjugate); Eltrombopag M4 (Glucuronide Conjugate); Estradiol c; 17beta-estradiol 3-glucosiduronic acid; Estriol c; 16-Glucuronide-estriol; Estrone cytosol; estrone 3-glucosiduronic acid; Ethanolamine; ethanesulfonate; Ethanol; Ezetimibe; Ezetimibe Glucuronide; formaldehyde; 5-Fluorocytosine; Fe2+; Fe3+; Ferrichrome; Folate; Formate; D-Fructose; D-Fructuronate; L-Fucose 1-phosphate; Fumarate; fluvastatin; fluvstatin-glucuronide; des-isopropyl-dihydro-fluvastatin-tetranor; des-isopropyl-dihydro-fluvastatin-tetranor-glucuronide; D-Glucose 6-phosphate; D-Galactose; D-Galactarate; D-Galactonate; galactitol; D-Glucosamine; gamma-butyrobetaine; glycocholate; glucuronide-conjugate of 3-methoxy-acetaminophen; D-glucose; D-gluconate; D-glucarate(2-); D-glucuronate; L-glutamine; Galantamine; Galantamine Glucuronide; L-glutamate; Glycine; Glycyl-L-asparagine; Glycyl-L-aspartate; glycine betaine; Glycerol; Glycerol 3-phosphate; Gly-Cys; Glycyl-L-glutamine; Glycyl-L-glutamate; Glycylleucine; Glycyl-L-methionine; Glycylphenylalanine; Glycylproline; Glycyl-L-tyrosine; Gemfibrozil; Gemfibrozil 1-O-Beta-Glucuronide.

Boundary reactions, extracellular space, both ways: Gemfibrozil M1 (4-Ring Hydroxylated Metabolite); Gemfibrozil M2 (Benzyl Alcohol Metabolite); Gemfibrozil M3 (Benzoic Acid Metabolite); M3 Glucuronide; M2 Glucuronide; M1 Glucuronide; Guanosine; glucuronide-thiomethyl-acetaminophen conjugate; proton; Hydrogen; Water; Hexadecanoate (n-C16:0); hexanesulfonate; Hg2+; L-histidine; Hesperetin; Hesperetin 3,7-Diglucuronide; Hesperetin 3-O-Glucuronide (Aglycone Of Hesperidin); Hesperetin 3-O-Sulfate; Hesperetin 3-O-Glucuronide 7-Sulfate; Hesperetin 7-O-Glucuronide (Aglycone Of Hesperidin); Hesperetin 7-O-Sulfate; Hesperetin 7-O-Glucuronide 3-Sulfate; Hypoxanthine; ibuprofen-S; ibuprofen acyl glucuronide; L-Idonate; L-isoleucine; Indomethacin; Indomethacin Glucuronide; indole-3-acetate; Indole; Inosine; Indinavir; Indanyl Glucuronide M1; Isethionic acid; Isoniazid; Isosorbide 5-Mononitrate; Isosorbide 5-Mononitrate 2-Beta-D-Glucuronide; potassium; Ketoprofen (2-(3-Benzoylphenyl)Propionic Acid); Ketoprofen Glucuronide; D-lactate; L-lactate; Lactulose; Lactose; L-leucine; Losartan-E3174/ losartan-M6; Losartan; Losartan-N1-glucuronide; Losartan-M4 (glucuronide derivative); Losartan-N2-glucuronide / Losartan-M7; L-lysine; L-malate; Maltose; Maltohexaose; maltotriose; D-Mannose; D-Mannose 6-phosphate; mannotriose (beta-1,4); Midazolam; Midazolam Glucuronide; Midazolam-Glucuronide; Melibiose; methanol; D-Methionine; L-methionine; L-methionyl-L-alanine; L-methionine-R-sulfoxide; L-Methionine Sulfoxide; magnesium; Misonidazole; Misonidazole Glucuronide; Mn2+; D-Mannitol; 3-(n-Morpholino)Propanesulfonic Acid; Menaquinone 7; Menaquinone 8; Morphine; Morphine 3-Glucuronide; Morphine 6-Glucuronide; methanesulfonate; Metronidazole; Metronidazole Beta-D-Glucuronide; Sodium; Nicotinate; Nicotinamide; Nitrosochloramphenicol; Ammonium; NMN; Nitrite; Nitrate; Nisoldipine (M5); Nisoldipine (M5) Glucuronide; Norverapamil; Norverapamil Glucuronide; Nitrazepam, Benzalin, Neozepam; O2; octadecanoate (n-C18:0); O-Desmethylepigalantamine; O-Desmethylepigalantamine Glucuronide; O-Desmethylgalantamine; O-Desmethylgalantamine Glucuronide; Etravarine Monohydroxylated (M1, M2, M3); Etravarine Monohydroxylated Glucuronide (M7); P-Hydroxyphenobarbital; Phenobarbital O-Glucuronide; Ornithine; oxalate(2-); phenylacetate; Lead; p-Cresol; L-phenylalanine; Protoheme; p-hydroxyphenylpropionic acid; 3-(3-Hydroxyphenyl)Propionate Glucuronide; Phenacetin Glucuronide; hydrogenphosphate; Pimelate; (R)-Pantothenate; Propionate; Diphosphate; Phenylpropanoate; L-proline; Probenecid; Probenecid Acyl Beta-D-Glucuronide; Prontosil; Prontosil Glucuronide; Propranolol; Propranolol Glucuronide; Paroxetine Mi; Paroxetine Mii; Paroxetine Mii Glucuronide; Paroxetine Mi Glucuronide; Putrescine; pitavastatin; pitavastatin-glucuronide; pravastatin; pravastatin glucuronide; Pyridoxamine; Pyridoxal; Pyridoxine; R406; Lactam N-Glucuronide Of R406; R529; Glucuronide R529; R788 (Fostamatinib); Regorafenib; regorafenib-N-ß-glucuronide; Repaglinide.

Boundary reactions, extracellular space, both ways: Repaglinide Acyl-Beta-D-Glucuronide; D-ribose; Riboflavin; SKF 104557 (N-Despropyl Ropinirole); SKF 104557 Carbamyl Glucuronide; SKF 96990; SKF 96990 Glucuronide; Hydroxy Ropinirole; SKF 89124 Glucuronide; rosuvastatin; rosuvastatin-glucuronide; Salicin; Sb-611855 (Intermediate Of M3); Sb_Y (Intermediate Of M4); D-glucitol; SCH 488128; SCH 57871; SCH 57871 Glucuronide; selenate; selenite; D-serine; L-serine; Nw 1689 (N-Dealkylated Safinamide); Nw 1689 Acyl Glucuronide; Sulfathiazole; Sulfathiazole Glucuronide; Siroheme; simvastatin-acyl-glucuronide; 2-Sulfamoylacetylphenol; 2-Sulfamoylacetylphenol Glucuronide; simvastatin dihydroxy acid form; SN-38; SN38 glucuronide; sulfate; Spermidine; Sulfinpyrazone; Sulfinpyrazone Glucuronide; Sulfinpyrazone Sulfone; Sulfinpyrazone Sulfone Glucuronide; Sitagliptin; Sitagliptin M3 (Ether Glucuronide Conjugate Of A Hydroxylated Derivative); Sitagliptin M4 (N-Carbomyl Glucuronide Conjugate); Succinate; Sucrose; sulfoacetate; D-Tagaturonate; N-(2-Methyl-3-Chlorophenyl)-Anthranilic Acid; Taurine; taurocholate; taurochenodeoxycholate; Taurodeoxycholic acid; Troglitazone; Troglitazone Glucuronide; 5,6,7,8-Tetrahydrofolate; Thiamin; L-threonine; thiomethyl-sulphoxide-conjugate-acetaminophen; Thymidine; Tolfenamic Acid; Tolfenamic Acid 1A; Tolfenamic Acid 1B; Tolfenamic Acid 1X; Tolfenamic Acid 2; Tolfenamic Acid 2A; Tolfenamic Acid 3; Tolfenamic Acid 4; N-(2-Hydroxymethyl-3-Chlorophenyl)-Anthranilic Acid; N-(2-Hydroxymethyl-3-Chloro-4-Hydroxyphenyl)-Anthranilic Acid; N-(2-Formyl-3-Chlorophenyl) Anthranilic Acid; N-(2-Methyl-3- Chloro-4-Hydroxyphenyl)-Anthranilic Acid; Tolfenamic Acid M4A; N-(2-Methyl-3-Chloro-5-Hydroxyphenyl)-Anthranilic Acid; Tolfenamic Acid M5A; Tolfenamic Acid M5B; N-(2-Carboxy-3-Chlorophenyl)-Anthranilic Acid; N-(2-Methyl-3-Chloro-4-Metoxyphenyl)-Anthranilic Acid; Telmisartan; Telmisartan Glucuronide; trimethylamine; thiomethyl-conjugate-acetaminophen; Trimethylamine N-oxide; Tolcapone; Tolcapone N-Acetyl Amino Metabolite; Tolcapone N-Acetyl Amino Glucuronide; Tolcapone Amine Derivative; Tolcapone Amine Glucuronide; Tolcapone 3-Beta-D-Glucuronide; Tempol 1-O-Glucuronide And 4-O-Glucoside; Tempol 4-O-Glucoside; Tempol 4-O-Glucuronide; Tempol Hydroxylamine; Trehalose; L-tryptophan; thiomethyl-sulphoxide-acetaminophen-glucuronide; thiosulfate(2-); tetradecanoate (n-C14:0); L-tyrosine; uracil; Uridine; L-valine; Xanthine; aldehydo-D-xylose; Zinc.

Genes: WP_000072067.1, BD10_RS02810, WP_000833628.1, WP_000918827.1, BD10_RS05490, WP_001411704.1, BD10_RS19845, BD10_RS14780, WP_001295576.1, BD10_RS02265, BD10_RS21425, WP_001281251.1, BD10_RS09695, BD10_RS05715, BD10_RS19090, BD10_RS01660, BD10_RS26670, WP_009645028.1, WP_000126695.1, BD10_RS00040, WP_000290823.1, BD10_RS00780, BD10_RS16085, BD10_RS02800, WP_000059116.1, BD10_RS02795, BD10_RS08625, BD10_RS05645, BD10_RS02790, BD10_RS04720, BD10_RS12900, BD10_RS17525, BD10_RS01205, BD10_RS00415, BD10_RS06435, BD10_RS01290, BD10_RS01255, BD10_RS12080, BD10_RS01270, BD10_RS05005, BD10_RS22190, BD10_RS0123970, BD10_RS01450, BD10_RS01280, BD10_RS00070, BD10_RS03280, BD10_RS05495, BD10_RS12890, BD10_RS07450, BD10_RS10410, BD10_RS23590, BD10_RS19550, BD10_RS04715, BD10_RS01220, BD10_RS12905, BD10_RS20760, BD10_RS05890, BD10_RS01655, BD10_RS04495, BD10_RS01445, BD10_RS13290, BD10_RS01225, BD10_RS01275, BD10_RS01195, BD10_RS01265, BD10_RS00065, BD10_RS12910, BD10_RS01185, BD10_RS17700, BD10_RS22930, BD10_RS08670, BD10_RS01305, BD10_RS00060, BD10_RS04490, BD10_RS07710, BD10_RS01245, BD10_RS21405, BD10_RS23585, BD10_RS20765, BD10_RS01210, BD10_RS0126460, BD10_RS01295, BD10_RS01240, BD10_RS01235, BD10_RS03285, BD10_RS04900, BD10_RS01440, BD10_RS16135, BD10_RS19080, BD10_RS01155, WP_000004459.1, BD10_RS01315, BD10_RS12895, BD10_RS01250, BD10_RS04320, BD10_RS01285, BD10_RS21500, BD10_RS12130, BD10_RS01310, BD10_RS01230, BD10_RS07725, BD10_RS01300, BD10_RS08155, BD10_RS01200, BD10_RS04905, BD10_RS01260, WP_000437371.1, BD10_RS05485, BD10_RS07720, BD10_RS09220, BD10_RS05540, BD10_RS07885, WP_000239733.1, BD10_RS02785, WP_001031058.1, BD10_RS04985, BD10_RS01430, BD10_RS01435, BD10_RS01190